# Glycolysis / Gluconeogenesis - Streptococcus thermophilus JIM 8232
KEGG pathway stu00010
Organism: Streptococcus thermophilus JIM 8232 (Prokaryotes > Bacteria > Bacilli > Streptococcus)
Derived from the reference map by orthology, which does not show that the pathway is active here.
Only part of this genome's gene assignments is listed here.
Class: Metabolism > Carbohydrate metabolism

Glycolysis (Embden-Meyerhof pathway), glucose => pyruvate (module M00001, complete in this genome)
1. alpha-D-Glucose => alpha-D-Glucose 6-phosphate. ATP + alpha-D-Glucose <=> ADP + alpha-D-Glucose 6-phosphate (R01786, EC 2.7.1.2). Catalysed by glucokinase: glcK (STH8232_0921).
2. alpha-D-Glucose 6-phosphate <=> D-Fructose 6-phosphate (R13199, EC 5.3.1.9). Catalysed by glucose-6-phosphate isomerase: pgi (STH8232_0286).
3. D-Fructose 6-phosphate => D-Fructose 1,6-bisphosphate. ATP + D-Fructose 6-phosphate <=> ADP + D-Fructose 1,6-bisphosphate (R00756, EC 2.7.1.11). Catalysed by 6-phosphofructokinase 1: pfk (STH8232_1402).
4. D-Fructose 1,6-bisphosphate <=> Glycerone phosphate + D-Glyceraldehyde 3-phosphate (R01068, EC 4.1.2.13). Catalysed by fructose-bisphosphate aldolase, class II: STH8232_2200.
5. Glycerone phosphate <=> D-Glyceraldehyde 3-phosphate. D-Glyceraldehyde 3-phosphate <=> Glycerone phosphate (R01015, EC 5.3.1.1). Catalysed by triosephosphate isomerase (TIM): tpiA (STH8232_0600).
6. D-Glyceraldehyde 3-phosphate <=> 3-Phospho-D-glyceroyl phosphate. D-Glyceraldehyde 3-phosphate + Orthophosphate + NAD+ <=> 3-Phospho-D-glyceroyl phosphate + NADH + H+ (R01061, EC 1.2.1.12). Catalysed by glyceraldehyde 3-phosphate dehydrogenase (phosphorylating): gapA1 (STH8232_2058).
7. 3-Phospho-D-glyceroyl phosphate <=> 3-Phospho-D-glycerate. ATP + 3-Phospho-D-glycerate <=> ADP + 3-Phospho-D-glyceroyl phosphate (R01512, EC 2.7.2.3). Catalysed by phosphoglycerate kinase: pgk (STH8232_2050).
8. 3-Phospho-D-glycerate <=> 2-Phospho-D-glycerate. 2-Phospho-D-glycerate <=> 3-Phospho-D-glycerate (R01518, EC 5.4.2.11). Catalysed by 2,3-bisphosphoglycerate-dependent phosphoglycerate mutase: gpmA (STH8232_1411).
9. 2-Phospho-D-glycerate <=> Phosphoenolpyruvate. 2-Phospho-D-glycerate <=> Phosphoenolpyruvate + H2O (R00658, EC 4.2.1.11). Catalysed by enolase 1/2/3: eno (STH8232_0828).
10. Phosphoenolpyruvate => Pyruvate. ATP + Pyruvate <=> ADP + Phosphoenolpyruvate (R00200, EC 2.7.1.40). Catalysed by pyruvate kinase: pyk (STH8232_1401).

Pyruvate oxidation, pyruvate => acetyl-CoA (module M00307, complete in this genome)
1. Pyruvate + Thiamin diphosphate => 2-(alpha-Hydroxyethyl)thiamine diphosphate. Pyruvate + Thiamin diphosphate <=> 2-(alpha-Hydroxyethyl)thiamine diphosphate + CO2 (R00014, EC 1.2.4.1). Catalysed by pyruvate dehydrogenase E1 component subunit alpha: acoA (STH8232_1239); pyruvate dehydrogenase E1 component subunit beta: acoB (STH8232_1238).
2. 2-(alpha-Hydroxyethyl)thiamine diphosphate + Enzyme N6-(lipoyl)lysine <=> [Dihydrolipoyllysine-residue acetyltransferase] S-acetyldihydrolipoyllysine + Thiamin diphosphate (R03270, EC 1.2.4.1). Catalysed by pyruvate dehydrogenase E1 component subunit alpha: acoA; pyruvate dehydrogenase E1 component subunit beta: acoB.
3. [Dihydrolipoyllysine-residue acetyltransferase] S-acetyldihydrolipoyllysine <=> Acetyl-CoA + Enzyme N6-(dihydrolipoyl)lysine. Acetyl-CoA + Enzyme N6-(dihydrolipoyl)lysine <=> CoA + [Dihydrolipoyllysine-residue acetyltransferase] S-acetyldihydrolipoyllysine (R02569, EC 2.3.1.12). Catalysed by pyruvate dehydrogenase E2 component (dihydrolipoyllysine-residue acetyltransferase): acoC (STH8232_1236).
* Alternative to steps 1-3: Pyruvate => Acetyl-CoA. Pyruvate + CoA + NAD+ <=> Acetyl-CoA + CO2 + NADH + H+ (R00209, EC 1.2.1.104). Catalysed by pyruvate dehydrogenase E1 component subunit alpha: acoA; pyruvate dehydrogenase E1 component subunit beta: acoB; dihydrolipoyl dehydrogenase: acoL (STH8232_1235); pyruvate dehydrogenase E2 component (dihydrolipoyllysine-residue acetyltransferase): acoC.
4. Enzyme N6-(dihydrolipoyl)lysine <=> Enzyme N6-(lipoyl)lysine. Enzyme N6-(dihydrolipoyl)lysine + NAD+ <=> Enzyme N6-(lipoyl)lysine + NADH + H+ (R07618, EC 1.8.1.4). Catalysed by dihydrolipoyl dehydrogenase: acoL.

Further reactions
* alpha-D-Glucose <=> beta-D-Glucose (R01602, EC 5.1.3.3). Catalysed by aldose 1-epimerase: galM (STH8232_1622).
* beta-D-Glucose => beta-D-Glucose 6-phosphate. ATP + beta-D-Glucose <=> ADP + beta-D-Glucose 6-phosphate (R01600, EC 2.7.1.2). Catalysed by glucokinase: glcK.
* alpha-D-Glucose 6-phosphate <=> beta-D-Glucose 6-phosphate (R02739, EC 5.3.1.9). Catalysed by glucose-6-phosphate isomerase: pgi.
* alpha-D-Glucose 6-phosphate <=> beta-D-Fructose 6-phosphate (R02740, EC 5.3.1.9). Catalysed by glucose-6-phosphate isomerase: pgi.
* D-Glyceraldehyde 3-phosphate => 3-Phospho-D-glycerate. D-Glyceraldehyde 3-phosphate + NADP+ + H2O <=> 3-Phospho-D-glycerate + NADPH + H+ (R01058, EC 1.2.1.9). Catalysed by glyceraldehyde-3-phosphate dehydrogenase (NADP+): gapN (STH8232_1487).
* (S)-Lactate <=> Pyruvate. (S)-Lactate + NAD+ <=> Pyruvate + NADH + H+ (R00703, EC 1.1.1.27). Catalysed by L-lactate dehydrogenase: hdhL (STH8232_0838), STH8232_1504.
* D-Glucose 1-phosphate <=> alpha-D-Glucose 6-phosphate (R00959, EC 5.4.2.2). Catalysed by phosphoglucomutase: pgmA (STH8232_0970).
* Salicin 6-phosphate => beta-D-Glucose 6-phosphate. Salicin 6-phosphate + H2O <=> Salicyl alcohol + beta-D-Glucose 6-phosphate (R05134, EC 3.2.1.86). Catalysed by 6-phospho-beta-glucosidase: bglA (STH8232_1259), ascB (STH8232_1874).
* Arbutin 6-phosphate => beta-D-Glucose 6-phosphate. Arbutin 6-phosphate + H2O <=> Hydroquinone + beta-D-Glucose 6-phosphate (R05133, EC 3.2.1.86). Catalysed by 6-phospho-beta-glucosidase: bglA, ascB.

Modules complete in this genome
* Glycolysis, core module involving three-carbon compounds (M00002)
* Glycolysis (Embden-Meyerhof pathway), glucose => pyruvate (M00001)
* Pyruvate oxidation, pyruvate => acetyl-CoA (M00307)
